formaldehyde assimilation II (assimilatory RuMP Cycle) in an organism or community that the file does not name
Subsystem of SRR22360818_bin.16 (ParkinsonLab/Chicken_microbiome), a genome-scale metabolic model of an organism or community that the file does not name. It holds 4 reactions and 1 gene.

1. D-fructose-1,6-bisphosphate D-glyceraldehyde-3-phosphate-lyase (glycerone-phosphate-forming) (rxn00786_c0), EC 4.1.2.13, 4.1.2.7
   D-fructose-1,6-bisphosphate <=> Glycerone-phosphate + Glyceraldehyde3-phosphate  (cytosol)
   Genes: k141_37872_20058_20915
   KEGG R01068; MetaNetX MNXR99459

2. Sedoheptulose 1,7-bisphosphate D-glyceraldehyde-3-phosphate-lyase (rxn01334_c0), EC 4.1.2.13, 4.1.2.7
   Sedoheptulose 1,7-bisphosphate <=> Glycerone-phosphate + D-Erythrose4-phosphate  (cytosol)
   Genes: k141_37872_20058_20915
   KEGG R01829; MetaNetX MNXR99461

3. D-Fructose 1-phosphate D-glyceraldehyde-3-phosphate-lyase (rxn01870_c0), EC 4.1.2.13, 4.1.2.7
   D-fructose-1-phosphate <=> Glycerone-phosphate + D-Glyceraldehyde  (cytosol)
   Genes: k141_37872_20058_20915
   KEGG R02568; MetaNetX MNXR99460

4. beta-D-fructose-1,6-bisphosphate D-glyceraldehyde-3-phosphate-lyase (glycerone-phosphate-forming) (rxn15116_c0), EC 4.1.2.13, 4.1.2.7
   1,6-di-O-phosphonato-beta-D-fructofuranose <=> Glycerone-phosphate + Glyceraldehyde3-phosphate  (cytosol)
   Genes: k141_37872_20058_20915